Glycerophospholipid metabolism in Paenibacillus graminis C4D1M (part 2 of 2)
Subsystem of AGORA 1.03 Paenibacillus graminis C4D1M, a genome-scale metabolic model of Paenibacillus graminis C4D1M. It holds 192 reactions and 29 genes.

99. anteisoheptadecanoyl-CDPdiacylglycerolsn-glycerol-3-phosphate 3-phosphatidyltransferase (PGSAAI17)
   CDP-1,2-dianteisoheptadecanoylglycerol (14-methyl-hexadecanoyl, anteiso-C17) + Glycerol 3-phosphate -> CMP + H+ + Phosphatidylglycerophosphate (14-methyl-hexadecanoyl, anteiso-C17)  (cytosol)
   Genes: g.1267.peg.4191 or g.1267.peg.2131

100. anteisoheptadecanoyl-Phosphatidylglycerophosphate phosphohydrolase (PGPPAI17)
   H2O + Phosphatidylglycerophosphate (14-methyl-hexadecanoyl, anteiso-C17) -> Phosphatidylglycerol (14-methyl-hexadecanoyl, anteiso-C17) + phosphate  (cytosol)
   Genes: g.1267.peg.4386

101. anteisoheptadecanoyl-CDPdiacylglycerol-serine O-phosphatidyltransferase (PSSAAI17)
   CDP-1,2-dianteisoheptadecanoylglycerol (14-methyl-hexadecanoyl, anteiso-C17) + L-serine -> CMP + H+ + Phosphatidylserine (14-methyl-hexadecanoyl, anteiso-C17)  (cytosol)
   Genes: g.1267.peg.572

102. anteisoheptadecanoyl-phosphatidylserine decarboxylase (PSDAI17)
   H+ + Phosphatidylserine (14-methyl-hexadecanoyl, anteiso-C17) -> CO2 + Phosphatidylethanolamine (14-methyl-hexadecanoyl, anteiso-C17)  (cytosol)
   Genes: g.1267.peg.305 or g.1267.peg.2415

103. anteisoheptadecanoyl-phosphatidic acid phosphatase (PAAI17P)
   H2O + 1,2-dianteisoheptadecanoyl-sn-glycerol 3-phosphate (14-methyl-hexadecanoyl, anteiso-C17) -> 1,2-Dianteisoheptadecanoyl-sn-glycerol + phosphate  (cytosol)

104. anteisoheptadecanoyl-Diacylglycerol kinase (IAHDGK)
   1,2-Dianteisoheptadecanoyl-sn-glycerol + ATP -> ADP + H+ + 1,2-dianteisoheptadecanoyl-sn-glycerol 3-phosphate (14-methyl-hexadecanoyl, anteiso-C17)  (cytosol)
   Genes: g.1267.peg.1629 or g.1267.peg.969

105. isotetradecanoyl-glycerol-3-phosphate O-acyltransferase (G3PATI14)
   Glycerol 3-phosphate + H+ + fa1coa,Iso-C14:0 CoA Isotetradecanoyl-CoA -> 1-isotetradecanoyl-sn-glycerol 3-phosphate (12-methyl-tridecanoyl, iso-C14) + CoA  (cytosol)
   Genes: g.1267.peg.4253 and g.1267.peg.2541

106. isotetradecanoyl-1-acylglycerol-3-phosphate O-acyltransferase (ACOAAGPATI14)
   1-isotetradecanoyl-sn-glycerol 3-phosphate (12-methyl-tridecanoyl, iso-C14) + fa1coa,Iso-C14:0 CoA Isotetradecanoyl-CoA -> CoA + H+ + 1,2-diisotetradecanoyl-sn-glycerol 3-phosphate (12-methyl-tridecanoyl, iso-C14)  (cytosol)
   Genes: g.1267.peg.1277 or g.1267.peg.15

107. isotetradecanoyl-phosphatidate cytidylyltransferase (DASYNI14)
   CTP + H+ + 1,2-diisotetradecanoyl-sn-glycerol 3-phosphate (12-methyl-tridecanoyl, iso-C14) -> CDP-1,2-diisotetradecanoylglycerol (12-methyl-tridecanoyl, iso-C14) + Diphosphate  (cytosol)
   Genes: g.1267.peg.1990

108. isotetradecanoyl-CDPdiacylglycerolsn-glycerol-3-phosphate 3-phosphatidyltransferase (PGSAI14)
   CDP-1,2-diisotetradecanoylglycerol (12-methyl-tridecanoyl, iso-C14) + Glycerol 3-phosphate -> CMP + H+ + Phosphatidylglycerophosphate (12-methyltridecanoyl, iso-C14)  (cytosol)
   Genes: g.1267.peg.4191 or g.1267.peg.2131

109. isotetradecanoyl-Phosphatidylglycerophosphate phosphohydrolase (PGPPI14)
   H2O + Phosphatidylglycerophosphate (12-methyltridecanoyl, iso-C14) -> Phosphatidylglycerol (12-methyltridecanoyl, iso-C14) + phosphate  (cytosol)
   Genes: g.1267.peg.4386

110. isotetradecanoyl-CDPdiacylglycerol-serine O-phosphatidyltransferase (PSSAI14)
   CDP-1,2-diisotetradecanoylglycerol (12-methyl-tridecanoyl, iso-C14) + L-serine -> CMP + H+ + Phosphatidylserine (12-methyl-tridecanoyl, iso-C14)  (cytosol)
   Genes: g.1267.peg.572

111. isotetradecanoyl-phosphatidylserine decarboxylase (PSDI14)
   H+ + Phosphatidylserine (12-methyl-tridecanoyl, iso-C14) -> CO2 + Phosphatidylethanolamine (12-methyl-tridecanoyl, iso-C14)  (cytosol)
   Genes: g.1267.peg.305 or g.1267.peg.2415

112. isopentadecanoyl-glycerol-3-phosphate O-acyltransferase (G3PATI15)
   Glycerol 3-phosphate + H+ + fa3coa,Iso-C15:0 CoA Isopentadecanoyl-CoA -> 1-isopentadecanoyl-sn-glycerol 3-phosphate (13-methyl-tetradecanoyl, iso-C15) + CoA  (cytosol)
   Genes: g.1267.peg.2541 and g.1267.peg.4253

113. isopentadecanoyl-1-acylglycerol-3-phosphate O-acyltransferase (ACOAAGPATI15)
   1-isopentadecanoyl-sn-glycerol 3-phosphate (13-methyl-tetradecanoyl, iso-C15) + fa3coa,Iso-C15:0 CoA Isopentadecanoyl-CoA -> CoA + H+ + 1,2-diisopentadecanoyl-sn-glycerol 3-phosphate (13-methyl-tetradecanoyl, iso-C15)  (cytosol)
   Genes: g.1267.peg.1277 or g.1267.peg.15

114. isopentadecanoyl-phosphatidate cytidylyltransferase (DASYNI15)
   CTP + H+ + 1,2-diisopentadecanoyl-sn-glycerol 3-phosphate (13-methyl-tetradecanoyl, iso-C15) -> CDP-1,2-diisopentadecanoylglycerol (13-methyl-tetradecanoyl, iso-C15) + Diphosphate  (cytosol)
   Genes: g.1267.peg.1990

115. isopentadecanoyl-CDPdiacylglycerolsn-glycerol-3-phosphate 3-phosphatidyltransferase (PGSAI15)
   CDP-1,2-diisopentadecanoylglycerol (13-methyl-tetradecanoyl, iso-C15) + Glycerol 3-phosphate -> CMP + H+ + Phosphatidylglycerophosphate (13-methyltetradecanoyl, iso-C15)  (cytosol)
   Genes: g.1267.peg.2131 or g.1267.peg.4191

116. isopentadecanoyl-Phosphatidylglycerophosphate phosphohydrolase (PGPPI15)
   H2O + Phosphatidylglycerophosphate (13-methyltetradecanoyl, iso-C15) -> Phosphatidylglycerol (13-methyltetradecanoyl, iso-C15) + phosphate  (cytosol)
   Genes: g.1267.peg.4386

117. isopentadecanoyl-CDPdiacylglycerol-serine O-phosphatidyltransferase (PSSAI15)
   CDP-1,2-diisopentadecanoylglycerol (13-methyl-tetradecanoyl, iso-C15) + L-serine -> CMP + H+ + Phosphatidylserine (13-methyl-tetradecanoyl, iso-C15)  (cytosol)
   Genes: g.1267.peg.572

118. isopentadecanoyl-phosphatidylserine decarboxylase (PSDI15)
   H+ + Phosphatidylserine (13-methyl-tetradecanoyl, iso-C15) -> CO2 + Phosphatidylethanolamine (13-methyl-tetradecanoyl, iso-C15)  (cytosol)
   Genes: g.1267.peg.305 or g.1267.peg.2415

119. isohexadecanoyl-glycerol-3-phosphate O-acyltransferase (G3PATI16)
   Glycerol 3-phosphate + H+ + fa6coa,Iso-C16:0 CoA Isohexadecanoyl-CoA -> 1-isohexadecanoyl-sn-glycerol 3-phosphate (14-methyl-pentadecanoyl, iso-C16) + CoA  (cytosol)
   Genes: g.1267.peg.4253 and g.1267.peg.2541

120. isohexadecanoyl-1-acylglycerol-3-phosphate O-acyltransferase (ACOAAGPATI16)
   1-isohexadecanoyl-sn-glycerol 3-phosphate (14-methyl-pentadecanoyl, iso-C16) + fa6coa,Iso-C16:0 CoA Isohexadecanoyl-CoA -> CoA + H+ + 1,2-diisohexadecanoyl-sn-glycerol 3-phosphate (14-methyl-pentadecanoyl, iso-C16)  (cytosol)
   Genes: g.1267.peg.1277 or g.1267.peg.15

121. isohexadecanoyl-phosphatidate cytidylyltransferase (DASYNI16)
   CTP + H+ + 1,2-diisohexadecanoyl-sn-glycerol 3-phosphate (14-methyl-pentadecanoyl, iso-C16) -> CDP-1,2-diisohexadecanoylglycerol (14-methyl-pentadecanoyl, iso-C16) + Diphosphate  (cytosol)
   Genes: g.1267.peg.1990

122. isohexadecanoyl-CDPdiacylglycerolsn-glycerol-3-phosphate 3-phosphatidyltransferase (PGSAI16)
   CDP-1,2-diisohexadecanoylglycerol (14-methyl-pentadecanoyl, iso-C16) + Glycerol 3-phosphate -> CMP + H+ + Phosphatidylglycerophosphate (14-methylpentadecanoyl, iso-C16)  (cytosol)
   Genes: g.1267.peg.2131 or g.1267.peg.4191

123. isohexadecanoyl-Phosphatidylglycerophosphate phosphohydrolase (PGPPI16)
   H2O + Phosphatidylglycerophosphate (14-methylpentadecanoyl, iso-C16) -> Phosphatidylglycerol (14-methylpentadecanoyl, iso-C16) + phosphate  (cytosol)
   Genes: g.1267.peg.4386

124. isohexadecanoyl-CDPdiacylglycerol-serine O-phosphatidyltransferase (PSSAI16)
   CDP-1,2-diisohexadecanoylglycerol (14-methyl-pentadecanoyl, iso-C16) + L-serine -> CMP + H+ + Phosphatidylserine (14-methyl-pentadecanoyl, iso-C16)  (cytosol)
   Genes: g.1267.peg.572

125. isohexadecanoyl-phosphatidylserine decarboxylase (PSDI16)
   H+ + Phosphatidylserine (14-methyl-pentadecanoyl, iso-C16) -> CO2 + Phosphatidylethanolamine (14-methyl-pentadecanoyl, iso-C16)  (cytosol)
   Genes: g.1267.peg.305 or g.1267.peg.2415

126. isoheptadecanoyl-glycerol-3-phosphate O-acyltransferase (G3PATI17)
   Glycerol 3-phosphate + fa11coa, Iso-C17:0 CoA Isoheptadecanoyl-CoA -> 1-isoheptadecanoyl-sn-glycerol 3-phosphate (15-methyl-hexadecanoyl, iso-C17) + CoA  (cytosol)
   Genes: g.1267.peg.4253 and g.1267.peg.2541

127. isoheptadecanoyl-1-acylglycerol-3-phosphate O-acyltransferase (ACOAAGPATI17)
   1-isoheptadecanoyl-sn-glycerol 3-phosphate (15-methyl-hexadecanoyl, iso-C17) + fa11coa, Iso-C17:0 CoA Isoheptadecanoyl-CoA -> CoA + 1,2-diisoheptadecanoyl-sn-glycerol 3-phosphate (15-methyl-hexadecanoyl, iso-C17)  (cytosol)
   Genes: g.1267.peg.15 or g.1267.peg.1277

128. isoheptadecanoyl-phosphatidate cytidylyltransferase (DASYNI17)
   CTP + H+ + 1,2-diisoheptadecanoyl-sn-glycerol 3-phosphate (15-methyl-hexadecanoyl, iso-C17) -> CDP-1,2-diisoheptadecanoylglycerol (15-methyl-hexadecanoyl, iso-C17) + Diphosphate  (cytosol)
   Genes: g.1267.peg.1990

129. isoheptadecanoyl-CDPdiacylglycerolsn-glycerol-3-phosphate 3-phosphatidyltransferase (PGSAI17)
   CDP-1,2-diisoheptadecanoylglycerol (15-methyl-hexadecanoyl, iso-C17) + Glycerol 3-phosphate -> CMP + H+ + Phosphatidylglycerophosphate (15-methyl-hexadecanoyl, iso-C17)  (cytosol)
   Genes: g.1267.peg.2131 or g.1267.peg.4191

130. isoheptadecanoyl-Phosphatidylglycerophosphate phosphohydrolase (PGPPI17)
   H2O + Phosphatidylglycerophosphate (15-methyl-hexadecanoyl, iso-C17) -> Phosphatidylglycerol (15-methyl-hexadecanoyl, iso-C17) + phosphate  (cytosol)
   Genes: g.1267.peg.4386

131. isoheptadecanoyl-CDPdiacylglycerol-serine O-phosphatidyltransferase (PSSAI17)
   CDP-1,2-diisoheptadecanoylglycerol (15-methyl-hexadecanoyl, iso-C17) + L-serine -> CMP + H+ + Phosphatidylserine (15-methyl-hexadecanoyl, iso-C17)  (cytosol)
   Genes: g.1267.peg.572

132. isoheptadecanoyl-phosphatidylserine decarboxylase (PSDI17)
   H+ + Phosphatidylserine (15-methyl-hexadecanoyl, iso-C17) -> CO2 + Phosphatidylethanolamine (15-methyl-hexadecanoyl, iso-C17)  (cytosol)
   Genes: g.1267.peg.2415 or g.1267.peg.305

133. isoheptadecanoyl-phosphatidic acid phosphatase (PAI17P)
   H2O + 1,2-diisoheptadecanoyl-sn-glycerol 3-phosphate (15-methyl-hexadecanoyl, iso-C17) -> 1,2-Diisoheptadecanoyl-sn-glycerol + phosphate  (cytosol)

134. isoheptadecanoyl-Diacylglycerol kinase (IHDGK)
   1,2-Diisoheptadecanoyl-sn-glycerol + ATP -> ADP + H+ + 1,2-diisoheptadecanoyl-sn-glycerol 3-phosphate (15-methyl-hexadecanoyl, iso-C17)  (cytosol)
   Genes: g.1267.peg.969 or g.1267.peg.1629

135. Glycerol-3-Phosphate Dehydrogenase (NAD) (G3PD1), EC 1.1.1.8, 1.1.1.94
   Glycerol 3-phosphate + NAD+ <-> Dihydroxyacetone phosphate + H+ + NADH  (cytosol)
   Genes: g.1267.peg.967 or g.1267.peg.967

136. Alkaline Phosphatase (ALKP), EC 3.1.3, 3.1.3.1, 3.1.3.2
   Dihydroxyacetone phosphate + H2O -> glycerone + phosphate  (cytosol)
   Genes: g.1267.peg.2144

137. glycerol-3-phosphate dehydrogenase (NADP) (G3PD2), EC 1.1.1.94
   Glycerol 3-phosphate + NADP+ <-> Dihydroxyacetone phosphate + H+ + NADPH  (cytosol)
   Genes: g.1267.peg.967 or g.1267.peg.967

138. glycerol-3-phosphate dehydrogenase (ubiquinone-8) (G3PD5)
   Glycerol 3-phosphate + Ubiquinone-8 -> Dihydroxyacetone phosphate + Ubiquinol-8  (cytosol)
   Genes: g.1267.peg.2226

139. glycerol-3-phosphate dehydrogenase (menaquinone-8) (G3PD6)
   Glycerol 3-phosphate + Menaquinone 8 -> Dihydroxyacetone phosphate + Menaquinol 8  (cytosol)
   Genes: g.1267.peg.2226

140. glycerol-3-phosphate dehydrogenase (demethylmenaquinone-8) (G3PD7), EC 1.1.99.5
   2-Demethylmenaquinone 8 + Glycerol 3-phosphate -> 2-Demethylmenaquinol 8 + Dihydroxyacetone phosphate  (cytosol)
   Genes: g.1267.peg.2226

141. glycerol 3 phosphate dehydrogenase FAD irreversible (G3PD8i)
   FAD + Glycerol 3-phosphate -> Dihydroxyacetone phosphate + FADH2  (cytosol)
   Genes: g.1267.peg.2226

142. Phosphatidylserine syntase (n-C14:0) (PSSA140)
   CDP-1,2-ditetradecanoylglycerol + L-serine -> CMP + H+ + phosphatidylserine (ditetradecanoyl, n-C14:0)  (cytosol)
   Genes: g.1267.peg.572

143. Phosphatidylserine decarboxylase (n-C14:0) (PSD140)
   H+ + phosphatidylserine (ditetradecanoyl, n-C14:0) -> CO2 + phosphatidylethanolamine (ditetradecanoyl, n-C14:0)  (cytosol)
   Genes: g.1267.peg.305 or g.1267.peg.2415

144. diacylglycerol kinase (n-C12:0) (DAGK120)
   1,2-Diacyl-sn-glycerol (didodecanoyl, n-C12:0) + ATP -> ADP + H+ + 1,2-didodecanoyl-sn-glycerol 3-phosphate  (cytosol)
   Genes: g.1267.peg.969 or g.1267.peg.1629

145. diacylglycerol kinase (n-C14:0) (DAGK140)
   1,2-Diacyl-sn-glycerol (ditetradecanoyl, n-C14:0) + ATP -> ADP + H+ + 1,2-ditetradecanoyl-sn-glycerol 3-phosphate  (cytosol)
   Genes: g.1267.peg.1629 or g.1267.peg.969

146. diacylglycerol kinase (n-C14:1) (DAGK141)
   1,2-Diacyl-sn-glycerol (ditetradec-7-enoyl, n-C14:1) + ATP -> ADP + H+ + 1,2-ditetradec-7-enoyl-sn-glycerol 3-phosphate  (cytosol)
   Genes: g.1267.peg.969 or g.1267.peg.1629

147. diacylglycerol kinase (n-C16:0) (DAGK160), EC 2.7.1.107
   1,2-Diacyl-sn-glycerol (dihexadecanoyl, n-C16:0) + ATP -> ADP + H+ + 1,2-dihexadecanoyl-sn-glycerol 3-phosphate  (cytosol)
   Genes: g.1267.peg.969 or g.1267.peg.1629

148. diacylglycerol kinase (n-C16:1) (DAGK161)
   1,2-Diacyl-sn-glycerol (dihexadec-9-enoyl, n-C16:1) + ATP -> ADP + H+ + 1,2-dihexadec-9-enoyl-sn-glycerol 3-phosphate  (cytosol)
   Genes: g.1267.peg.969 or g.1267.peg.1629

149. diacylglycerol kinase (n-C18:1) (DAGK181)
   1,2-Diacyl-sn-glycerol (dioctadec-11-enoyl, n-C18:1) + ATP -> ADP + H+ + 1,2-dioctadec-11-enoyl-sn-glycerol 3-phosphate  (cytosol)
   Genes: g.1267.peg.1629 or g.1267.peg.969

150. Glycerophosphodiester Phosphodiesterase (Glycerophosphocholine) (GPDDA1), EC 3.1.4.2, 3.1.4.46
   sn-Glycero-3-phosphocholine + H2O -> Choline + Glycerol 3-phosphate + H+  (cytosol)
   Genes: g.1267.peg.386

151. anteisopentadecanoyl-Diacylglycerol kinase (IAPDGK)
   1,2-Dianteisopentadecanoyl-sn-glycerol + ATP -> ADP + H+ + 1,2-dianteisopentadecanoyl-sn-glycerol 3-phosphate (12-methyl-tetradecanoyl, anteiso-C15)  (cytosol)
   Genes: g.1267.peg.1629 or g.1267.peg.969

152. isohexadecanoyl-Diacylglycerol kinase (IHXDGK)
   1,2-Diisohexadecanoyl-sn-glycerol + ATP -> ADP + H+ + 1,2-diisohexadecanoyl-sn-glycerol 3-phosphate (14-methyl-pentadecanoyl, iso-C16)  (cytosol)
   Genes: g.1267.peg.1629 or g.1267.peg.969

153. isopentadecanoyl-Diacylglycerol kinase (IPDGK)
   1,2-Diisopentadecanoyl-sn-glycerol + ATP -> ADP + H+ + 1,2-diisopentadecanoyl-sn-glycerol 3-phosphate (13-methyl-tetradecanoyl, iso-C15)  (cytosol)
   Genes: g.1267.peg.1629 or g.1267.peg.969

154. isotetradecanoyl-Diacylglycerol kinase (ITDGK)
   1,2-Diisotetradecanoyl-sn-glycerol + ATP -> ADP + H+ + 1,2-diisotetradecanoyl-sn-glycerol 3-phosphate (12-methyl-tridecanoyl, iso-C14)  (cytosol)
   Genes: g.1267.peg.1629 or g.1267.peg.969

155. Lysophospholipase L1 (2-acylglycerophosphoethanolamine, n-C12:0) (LPLIPAL1E120)
   1-Acyl-sn-glycero-3-phosphoethanolamine (n-C12:0) + H2O -> laurate + sn-Glycero-3-phosphoethanolamine + H+  (cytosol)
   Genes: g.1267.peg.5096 or g.1267.peg.3422

156. Glycerophosphodiester phosphodiesterase (Glycerophosphoethanolamine) (GPDDA2), EC 3.1.4.2, 3.1.4.46
   sn-Glycero-3-phosphoethanolamine + H2O -> Ethanolamine + Glycerol 3-phosphate + H+  (cytosol)
   Genes: g.1267.peg.386

157. Lysophospholipase L1 (2-acylglycerophosphoethanolamine, n-C14:0) (LPLIPAL1E140)
   1-Acyl-sn-glycero-3-phosphoethanolamine (n-C14:0) + H2O -> sn-Glycero-3-phosphoethanolamine + H+ + tetradecanoate (n-C14:0)  (cytosol)
   Genes: g.1267.peg.5096 or g.1267.peg.3422

158. Lysophospholipase L1 (2-acylglycerophosphoethanolamine, n-C14:1) (LPLIPAL1E141)
   1-Acyl-sn-glycero-3-phosphoethanolamine (n-C14:1) + H2O -> sn-Glycero-3-phosphoethanolamine + H+ + tetradecenoate (n-C14:1)  (cytosol)
   Genes: g.1267.peg.3422 or g.1267.peg.5096

159. Lysophospholipase L1 (2-acylglycerophosphoethanolamine, n-C16:0) (LPLIPAL1E160)
   1-Acyl-sn-glycero-3-phosphoethanolamine (n-C16:0) + H2O -> sn-Glycero-3-phosphoethanolamine + H+ + Hexadecanoate (n-C16:0)  (cytosol)
   Genes: g.1267.peg.3422 or g.1267.peg.5096

160. Lysophospholipase L1 (2-acylglycerophosphoethanolamine, n-C16:1) (LPLIPAL1E161)
   1-Acyl-sn-glycero-3-phosphoethanolamine (n-C16:1) + H2O -> sn-Glycero-3-phosphoethanolamine + H+ + Hexadecenoate (n-C16:1)  (cytosol)
   Genes: g.1267.peg.3422 or g.1267.peg.5096

161. Lysophospholipase L1 (2-acylglycerophosphoethanolamine, n-C18:0) (LPLIPAL1E180)
   1-Acyl-sn-glycero-3-phosphoethanolamine (n-C18:0) + H2O -> sn-Glycero-3-phosphoethanolamine + H+ + octadecanoate (n-C18:0)  (cytosol)
   Genes: g.1267.peg.5096 or g.1267.peg.3422

162. Lysophospholipase L1 (2-acylglycerophosphoethanolamine, n-C18:1) (LPLIPAL1E181)
   1-Acyl-sn-glycero-3-phosphoethanolamine (n-C18:1) + H2O -> sn-Glycero-3-phosphoethanolamine + H+ + octadecenoate (n-C18:1)  (cytosol)
   Genes: g.1267.peg.3422 or g.1267.peg.5096

163. Lysophospholipase L1 (2-acylglycerophosphoglycerol, n-C12:0) (LPLIPAL1G120)
   1-Acyl-sn-glycero-3-phosphoglycerol (n-C12:0) + H2O -> laurate + Glycerophosphoglycerol + H+  (cytosol)
   Genes: g.1267.peg.3422 or g.1267.peg.5096

164. Glycerophosphodiester phosphodiesterase (Glycerophosphoglycerol) (GPDDA4), EC 3.1.4.46
   Glycerophosphoglycerol + H2O -> Glycerol 3-phosphate + Glycerol + H+  (cytosol)
   Genes: g.1267.peg.386

165. Lysophospholipase L1 (2-acylglycerophosphoglycerol, n-C14:0) (LPLIPAL1G140)
   1-Acyl-sn-glycero-3-phosphoglycerol (n-C14:0) + H2O -> Glycerophosphoglycerol + H+ + tetradecanoate (n-C14:0)  (cytosol)
   Genes: g.1267.peg.3422 or g.1267.peg.5096

166. Lysophospholipase L1 (2-acylglycerophosphoglycerol, n-C14:1) (LPLIPAL1G141)
   1-Acyl-sn-glycero-3-phosphoglycerol (n-C14:1) + H2O -> Glycerophosphoglycerol + H+ + tetradecenoate (n-C14:1)  (cytosol)
   Genes: g.1267.peg.3422 or g.1267.peg.5096

167. Lysophospholipase L1 (2-acylglycerophosphoglycerol, n-C16:0) (LPLIPAL1G160)
   1-Acyl-sn-glycero-3-phosphoglycerol (n-C16:0) + H2O -> Glycerophosphoglycerol + H+ + Hexadecanoate (n-C16:0)  (cytosol)
   Genes: g.1267.peg.3422 or g.1267.peg.5096

168. Lysophospholipase L1 (2-acylglycerophosphoglycerol, n-C16:1) (LPLIPAL1G161)
   1-Acyl-sn-glycero-3-phosphoglycerol (n-C16:1) + H2O -> Glycerophosphoglycerol + H+ + Hexadecenoate (n-C16:1)  (cytosol)
   Genes: g.1267.peg.3422 or g.1267.peg.5096

169. Lysophospholipase L1 (2-acylglycerophosphoglycerol, n-C18:0) (LPLIPAL1G180)
   1-Acyl-sn-glycero-3-phosphoglycerol (n-C18:0) + H2O -> Glycerophosphoglycerol + H+ + octadecanoate (n-C18:0)  (cytosol)
   Genes: g.1267.peg.3422 or g.1267.peg.5096

170. Lysophospholipase L1 (2-acylglycerophosphoglycerol, n-C18:1) (LPLIPAL1G181)
   1-Acyl-sn-glycero-3-phosphoglycerol (n-C18:1) + H2O -> Glycerophosphoglycerol + H+ + octadecenoate (n-C18:1)  (cytosol)
   Genes: g.1267.peg.5096 or g.1267.peg.3422

171. Lysophospholipase L2 (2-acylglycerophosphotidate, n-C12:0) (LPLIPAL2A120), EC 3.1.1.5
   2-dodecanoyl-sn-glycerol 3-phosphate + H2O -> laurate + Glycerol 3-phosphate + 2 H+  (cytosol)
   Genes: g.1267.peg.3422 or g.1267.peg.5096

172. Lysophospholipase L2 (2-acylglycerophosphotidate, n-C14:0) (LPLIPAL2A140), EC 3.1.1.5
   2-tetradecanoyl-sn-glycerol 3-phosphate + H2O -> Glycerol 3-phosphate + 2 H+ + tetradecanoate (n-C14:0)  (cytosol)
   Genes: g.1267.peg.5096 or g.1267.peg.3422

173. Lysophospholipase L2 (2-acylglycerophosphotidate, n-C14:1) (LPLIPAL2A141), EC 3.1.1.5
   2-tetradec-7-enoyl-sn-glycerol 3-phosphate + H2O -> Glycerol 3-phosphate + 2 H+ + tetradecenoate (n-C14:1)  (cytosol)
   Genes: g.1267.peg.5096 or g.1267.peg.3422

174. Lysophospholipase L2 (2-acylglycerophosphotidate, n-C16:0) (LPLIPAL2A160), EC 3.1.1.5
   2-hexadecanoyl-sn-glycerol 3-phosphate + H2O -> Glycerol 3-phosphate + 2 H+ + Hexadecanoate (n-C16:0)  (cytosol)
   Genes: g.1267.peg.5096 or g.1267.peg.3422

175. Lysophospholipase L2 (2-acylglycerophosphotidate, n-C16:1) (LPLIPAL2A161)
   2-hexadec-9-enoyl-sn-glycerol 3-phosphate + H2O -> Glycerol 3-phosphate + 2 H+ + Hexadecenoate (n-C16:1)  (cytosol)
   Genes: g.1267.peg.5096 or g.1267.peg.3422

176. Lysophospholipase L2 (2-acylglycerophosphotidate, n-C18:0) (LPLIPAL2A180), EC 3.1.1.5
   2-octadecanoyl-sn-glycerol 3-phosphate + H2O -> Glycerol 3-phosphate + 2 H+ + octadecanoate (n-C18:0)  (cytosol)
   Genes: g.1267.peg.5096 or g.1267.peg.3422

177. Lysophospholipase L2 (2-acylglycerophosphotidate, n-C18:1) (LPLIPAL2A181)
   2-octadec-11-enoyl-sn-glycerol 3-phosphate + H2O -> Glycerol 3-phosphate + 2 H+ + octadecenoate (n-C18:1)  (cytosol)
   Genes: g.1267.peg.5096 or g.1267.peg.3422

178. Lysophospholipase L2 (2-acylglycerophosphoethanolamine, n-C12:0) (LPLIPAL2E120)
   2-Acyl-sn-glycero-3-phosphoethanolamine (n-C12:0) + H2O -> laurate + sn-Glycero-3-phosphoethanolamine + H+  (cytosol)
   Genes: g.1267.peg.3422 or g.1267.peg.5096

179. Lysophospholipase L2 (2-acylglycerophosphoethanolamine, n-C14:0) (LPLIPAL2E140)
   2-Acyl-sn-glycero-3-phosphoethanolamine (n-C14:0) + H2O -> sn-Glycero-3-phosphoethanolamine + H+ + tetradecanoate (n-C14:0)  (cytosol)
   Genes: g.1267.peg.5096 or g.1267.peg.3422

180. Lysophospholipase L2 (2-acylglycerophosphoethanolamine, n-C14:1) (LPLIPAL2E141)
   2-Acyl-sn-glycero-3-phosphoethanolamine (n-C14:1) + H2O -> sn-Glycero-3-phosphoethanolamine + H+ + tetradecenoate (n-C14:1)  (cytosol)
   Genes: g.1267.peg.3422 or g.1267.peg.5096

181. Lysophospholipase L2 (2-acylglycerophosphoethanolamine, n-C16:0) (LPLIPAL2E160), EC 3.1.1.5
   2-Acyl-sn-glycero-3-phosphoethanolamine (n-C16:0) + H2O -> sn-Glycero-3-phosphoethanolamine + H+ + Hexadecanoate (n-C16:0)  (cytosol)
   Genes: g.1267.peg.5096 or g.1267.peg.3422

182. Lysophospholipase L2 (2-acylglycerophosphoethanolamine, n-C16:1) (LPLIPAL2E161)
   2-Acyl-sn-glycero-3-phosphoethanolamine (n-C16:1) + H2O -> sn-Glycero-3-phosphoethanolamine + H+ + Hexadecenoate (n-C16:1)  (cytosol)
   Genes: g.1267.peg.5096 or g.1267.peg.3422

183. Lysophospholipase L2 (2-acylglycerophosphoethanolamine, n-C18:0) (LPLIPAL2E180), EC 3.1.1.5
   2-Acyl-sn-glycero-3-phosphoethanolamine (n-C18:0) + H2O -> sn-Glycero-3-phosphoethanolamine + H+ + octadecanoate (n-C18:0)  (cytosol)
   Genes: g.1267.peg.3422 or g.1267.peg.5096

184. Lysophospholipase L2 (2-acylglycerophosphoethanolamine, n-C18:1) (LPLIPAL2E181)
   2-Acyl-sn-glycero-3-phosphoethanolamine (n-C18:1) + H2O -> sn-Glycero-3-phosphoethanolamine + H+ + octadecenoate (n-C18:1)  (cytosol)
   Genes: g.1267.peg.5096 or g.1267.peg.3422

185. Lysophospholipase L2 (2-acylglycerophosphoglycerol, n-C12:0) (LPLIPAL2G120)
   2-Acyl-sn-glycero-3-phosphoglycerol (n-C12:0) + H2O -> laurate + Glycerophosphoglycerol + H+  (cytosol)
   Genes: g.1267.peg.5096 or g.1267.peg.3422

186. Lysophospholipase L2 (2-acylglycerophosphoglycerol, n-C14:0) (LPLIPAL2G140)
   2-Acyl-sn-glycero-3-phosphoglycerol (n-C14:0) + H2O -> Glycerophosphoglycerol + H+ + tetradecanoate (n-C14:0)  (cytosol)
   Genes: g.1267.peg.5096 or g.1267.peg.3422

187. Lysophospholipase L2 (2-acylglycerophosphoglycerol, n-C14:1) (LPLIPAL2G141)
   2-Acyl-sn-glycero-3-phosphoglycerol (n-C14:1) + H2O -> Glycerophosphoglycerol + H+ + tetradecenoate (n-C14:1)  (cytosol)
   Genes: g.1267.peg.5096 or g.1267.peg.3422

188. Lysophospholipase L2 (2-acylglycerophosphoglycerol, n-C16:0) (LPLIPAL2G160)
   2-Acyl-sn-glycero-3-phosphoglycerol (n-C16:0) + H2O -> Glycerophosphoglycerol + H+ + Hexadecanoate (n-C16:0)  (cytosol)
   Genes: g.1267.peg.3422 or g.1267.peg.5096

189. Lysophospholipase L2 (2-acylglycerophosphoglycerol, n-C16:1) (LPLIPAL2G161)
   2-Acyl-sn-glycero-3-phosphoglycerol (n-C16:1) + H2O -> Glycerophosphoglycerol + H+ + Hexadecenoate (n-C16:1)  (cytosol)
   Genes: g.1267.peg.3422 or g.1267.peg.5096

190. Lysophospholipase L2 (2-acylglycerophosphoglycerol, n-C18:0) (LPLIPAL2G180)
   2-Acyl-sn-glycero-3-phosphoglycerol (n-C18:0) + H2O -> Glycerophosphoglycerol + H+ + octadecanoate (n-C18:0)  (cytosol)
   Genes: g.1267.peg.3422 or g.1267.peg.5096

191. Lysophospholipase L2 (2-acylglycerophosphoglycerol, n-C18:1) (LPLIPAL2G181)
   2-Acyl-sn-glycero-3-phosphoglycerol (n-C18:1) + H2O -> Glycerophosphoglycerol + H+ + octadecenoate (n-C18:1)  (cytosol)
   Genes: g.1267.peg.3422 or g.1267.peg.5096

192. Phosphoethanolamine Cytidyltransferase (PETHCT), EC 2.7.7.14
   CTP + O-phosphonatoethanaminium(1-) + H+ -> CDP-ethanolamine(1-) + Diphosphate  (cytosol)
   Genes: g.1267.peg.764